Nitrogen metabolism in Rhodovulum sulfidophilum
Subsystem of KBase model GCF_001548075.1, a genome-scale metabolic model of Rhodovulum sulfidophilum. It holds 4 reactions and 5 genes.
The model file names no subsystems; reactions are grouped by the subsystem or pathway that their identifiers have in BiGG, VMH, KEGG or MetaCyc, so a group may be only a fragment of its pathway.

reaction | equation | compartment | EC | gene rule | PMID
carbonate hydro-lyase (carbon-dioxide-forming) | H+ + H2CO3 ⇌ H2O + CO2 | cytosol | 4.2.1.1 | NHU_RS18595 | -
reduced ferredoxin:dinitrogen oxidoreductase (ATP-hydrolysing) | 16 H2O + 16 ATP + N2 + 8 Reducedferredoxin ⇌ 16 ADP + 16 Phosphate + 2 NH3 + 6 H+ + 8 Oxidizedferredoxin + H2 | cytosol | 1.18.6.1 | NHU_RS06880 or NHU_RS06875 or NHU_RS06885 | -
Cyanate C-N-lyase | H+ + H2CO3 + Cyanate ⇌ CO2 + Carbamate | cytosol | 4.2.1.104 | NHU_RS04285 | -
carbamate hydro-lyase | 2 H+ + Carbamate ⇌ CO2 + NH3 | cytosol | 3.5.1.110, 4.2.1.104 | NHU_RS04285 | -

Genes: NHU_RS04285, NHU_RS18595, NHU_RS06880, NHU_RS06875, NHU_RS06885